A KEGG organism pathway
Organism: Pecten maximus (king scallop) (Eukaryotes > Animals > other Protostomes > Mollusks) (part 4 of 11)
Genes are placed on KEGG's reference pathway by orthology. The organism may not use every step.

Reaction sequence 37:
4. 1D-myo-Inositol 3-phosphate <=> myo-Inositol. 1D-myo-Inositol 3-phosphate + H2O <=> myo-Inositol + Orthophosphate (R01187, EC 3.1.3.25). Catalysed by myo-inositol-1(or 4)-monophosphatase: 117337109.

Reaction sequence 38:
1. [Protein]-L-serine <=> (Xyl)1 (Ser)1. UDP-D-xylose + [Protein]-L-serine <=> UDP + G00154 (R05925, EC 2.4.2.26). Catalysed by protein xylosyltransferase: 117330041.
2. (Xyl)1 (Ser)1 <=> (Gal)1 (Xyl)1 (Ser)1. UDP-D-galactose + G00154 <=> UDP + G00155 (R05926, EC 2.4.1.133). Catalysed by xylosylprotein 4-beta-galactosyltransferase: 117339302, 117341887.
3. (Gal)1 (Xyl)1 (Ser)1 <=> (Gal)2 (Xyl)1 (Ser)1. UDP-D-galactose + G00155 <=> UDP + G00156 (R05927, EC 2.4.1.134). Catalysed by galactosylxylosylprotein 3-beta-galactosyltransferase: 117344584.
4. (Gal)2 (Xyl)1 (Ser)1 <=> (Gal)2 (GlcA)1 (Xyl)1 (Ser)1. UDP-D-glucuronate + G00156 <=> UDP + G00157 (R05928, EC 2.4.1.135). Catalysed by galactosylgalactosylxylosylprotein 3-beta-glucuronosyltransferase 3: 117323607.

Reaction sequence 39 (genes listed for only part of it):
1. L-Histidine <=> Urocanate. L-Histidine <=> Urocanate + Ammonia (R01168, EC 4.3.1.3). Catalysed by histidine ammonia-lyase: 117330470.
2. Urocanate <=> 4-Imidazolone-5-propanoate. 4-Imidazolone-5-propanoate <=> Urocanate + H2O (R02914, EC 4.2.1.49). Catalysed by urocanate hydratase: 117331641.
3. 4-Imidazolone-5-propanoate <=> N-Formimino-L-glutamate. 4-Imidazolone-5-propanoate + H2O <=> N-Formimino-L-glutamate (R02288, EC 3.5.2.7). Catalysed by imidazolonepropionase: 117331787.
4. N-Formimino-L-glutamate <=> N-Formyl-L-glutamate. Reaction R02286. No gene is listed for this step.
5. N-Formyl-L-glutamate <=> L-Glutamate. Reaction R00525. No gene is listed for this step.
* Alternative to steps 4-5: N-Formimino-L-glutamate <=> L-Glutamate. 5-Formiminotetrahydrofolate + L-Glutamate <=> Tetrahydrofolate + N-Formimino-L-glutamate (R02287, EC 2.1.2.5). Catalysed by glutamate formiminotransferase / formiminotetrahydrofolate cyclodeaminase: 117343548.

Reaction sequence 40 (genes listed for only part of it):
1. Palmitoyl-CoA <=> 3-Dehydrosphinganine. Palmitoyl-CoA + L-Serine <=> 3-Dehydrosphinganine + CoA + CO2 (R01281, EC 2.3.1.50). Catalysed by serine palmitoyltransferase: 117325243.
2. 3-Dehydrosphinganine <=> Sphinganine. Sphinganine + NADP+ <=> 3-Dehydrosphinganine + NADPH + H+ (R02978, EC 1.1.1.102). Catalysed by 3-dehydrosphinganine reductase: 117337475.
3. Sphinganine <=> Dihydroceramide. Acyl-CoA + Sphinganine <=> CoA + Dihydroceramide (R06517, EC 2.3.1.291). Catalysed by sphingoid base N-palmitoyltransferase: 117343242, 117344169.
4. Dihydroceramide <=> N-Acylsphingosine. Reaction R06519. No gene is listed for this step.
5. N-Acylsphingosine <=> Sphingosine. N-Acylsphingosine + H2O <=> Fatty acid + Sphingosine (R01494, EC 3.5.1.23). Catalysed by acid ceramidase: 117328790; neutral ceramidase: 117327142.

Reaction sequence 41:
1. Glycine + Lipoylprotein <=> [Protein]-S8-aminomethyldihydrolipoyllysine + CO2 (R03425, EC 1.4.4.2). Catalysed by glycine cleavage system P protein (glycine dehydrogenase): 117325273.
2. [Protein]-S8-aminomethyldihydrolipoyllysine + Tetrahydrofolate <=> Dihydrolipoylprotein + 5,10-Methylenetetrahydrofolate + Ammonia (R04125, EC 2.1.2.10). Catalysed by glycine cleavage system T protein (aminomethyltransferase): 117330572.
3. Dihydrolipoylprotein <=> Lipoylprotein. Dihydrolipoylprotein + NAD+ <=> Lipoylprotein + NADH + H+ (R03815, EC 1.8.1.4). Catalysed by dihydrolipoyl dehydrogenase: 117330595.
4. From the substrate of step 2: Glycine + Tetrahydrofolate <=> Ammonia + 5,10-Methylenetetrahydrofolate. Glycine + Tetrahydrofolate + NAD+ <=> 5,10-Methylenetetrahydrofolate + Ammonia + CO2 + NADH + H+ (R01221, EC 1.4.1.27). Catalysed by glycine cleavage system P protein (glycine dehydrogenase): 117325273; dihydrolipoyl dehydrogenase: 117330595; glycine cleavage system T protein (aminomethyltransferase): 117330572; glycine cleavage system H protein: 117337330.

Reaction sequence 42:
1. D-Galactose <=> alpha-D-Galactose (R10619, EC 5.1.3.3). Catalysed by aldose 1-epimerase: 117323209, 117323929.
2. alpha-D-Galactose <=> alpha-D-Galactose 1-phosphate. ATP + alpha-D-Galactose <=> ADP + alpha-D-Galactose 1-phosphate (R01092, EC 2.7.1.6). Catalysed by galactokinase: 117333867.
3. alpha-D-Galactose 1-phosphate + UDP-glucose <=> UDP-alpha-D-galactose + D-Glucose 1-phosphate. UDP-glucose + alpha-D-Galactose 1-phosphate <=> D-Glucose 1-phosphate + UDP-alpha-D-galactose (R00955, EC 2.7.7.12). Catalysed by UDPglucose--hexose-1-phosphate uridylyltransferase: 117334477.
4. UDP-alpha-D-galactose <=> UDP-glucose. UDP-glucose <=> UDP-alpha-D-galactose (R00291, EC 5.1.3.2). Catalysed by UDP-glucose 4-epimerase: 117325414.

Reaction sequence 43:
1. N-Acylsphingosine <=> Galactosylceramide. UDP-alpha-D-galactose + N-Acylsphingosine <=> UDP + Galactosylceramide (R01500, EC 2.4.1.47). Catalysed by ceramide galactosyltransferase: 117314629.
2. Galactosylceramide <=> Sulfatide. 3'-Phosphoadenylyl sulfate + Galactosylceramide <=> Adenosine 3',5'-bisphosphate + Sulfatide (R04017, EC 2.8.2.11). Catalysed by galactosylceramide sulfotransferase: 117323341, 117325249.
3. New starting compound: 1-Alkyl-2-acylglycerol <=> Galactosyl-1-alkyl-2-acylglycerol. 1-Alkyl-2-acylglycerol + UDP-alpha-D-galactose <=> Galactosyl-1-alkyl-2-acylglycerol + UDP (R10804, EC 2.4.1.47). Catalysed by ceramide galactosyltransferase: 117314629.
4. Galactosyl-1-alkyl-2-acylglycerol <=> Seminolipid. 3'-Phosphoadenylyl sulfate + Galactosyl-1-alkyl-2-acylglycerol <=> Adenosine 3',5'-bisphosphate + Seminolipid (R10805, EC 2.8.2.11). Catalysed by galactosylceramide sulfotransferase: 117323341, 117325249.

Reaction sequence 44:
1. Acetyl-CoA <=> Malonyl-CoA. ATP + Acetyl-CoA + HCO3- <=> ADP + Orthophosphate + Malonyl-CoA (R00742, EC 6.4.1.2). Catalysed by acetyl-CoA carboxylase / biotin carboxylase 1: 117327362.
2. Malonyl-CoA <=> Malonyl-[acyl-carrier protein]. Malonyl-CoA + Acyl-carrier protein <=> CoA + Malonyl-[acyl-carrier protein] (R01626, EC 2.3.1.85). Catalysed by fatty acid synthase, animal type: 117332675, 117336733, 117338653.
3. From the substrate of step 1: Acetyl-CoA <=> Acetyl-[acyl-carrier protein]. Acetyl-CoA + Acyl-carrier protein <=> CoA + Acetyl-[acyl-carrier protein] (R01624, EC 2.3.1.85). Catalysed by fatty acid synthase, animal type: 117332675, 117336733, 117338653.
4. Acetyl-[acyl-carrier protein] + Malonyl-[acyl-carrier protein] <=> Acetoacetyl-[acp]. Reaction R04355 (117332675, 117336733, 117338653, 117333243), as in step 1 of reaction sequence 1.

Reaction sequence 45:
1. sn-Glycerol 3-phosphate <=> 1-Acyl-sn-glycerol 3-phosphate. sn-Glycerol 3-phosphate + Acyl-CoA <=> 1-Acyl-sn-glycerol 3-phosphate + CoA (R00851, EC 2.3.1.15). Catalysed by glycerol-3-phosphate O-acyltransferase 1/2: 117338845; glycerol-3-phosphate O-acyltransferase 3/4: 117339997.
2. 1-Acyl-sn-glycerol 3-phosphate <=> Phosphatidate. Phosphatidate + CoA <=> 1-Acyl-sn-glycerol 3-phosphate + Acyl-CoA (R02241, EC 2.3.1.51). Catalysed by lysophosphatidate acyltransferase: 117321831; lysophosphatidic acid acyltransferase / lysophosphatidylinositol acyltransferase: 117327108; lysophosphatidiate acyltransferase: 117325867.
3. Phosphatidate <=> 1,2-Diacyl-sn-glycerol. Phosphatidate + H2O <=> 1,2-Diacyl-sn-glycerol + Orthophosphate (R02239, EC 3.1.3.4). Catalysed by phospholipid phosphatase: 117326176; phosphatidate phosphatase LPIN: 117316232.
4. 1,2-Diacyl-sn-glycerol <=> Triacylglycerol. Triacylglycerol + CoA <=> 1,2-Diacyl-sn-glycerol + Acyl-CoA (R02251, EC 2.3.1.20). Catalysed by diacylglycerol O-acyltransferase 1: 117337851.

Reaction sequence 46:
1. D-Fructose 6-phosphate <=> D-Glucosamine 6-phosphate. L-Glutamine + D-Fructose 6-phosphate <=> L-Glutamate + D-Glucosamine 6-phosphate (R00768, EC 2.6.1.16). Catalysed by glutamine---fructose-6-phosphate transaminase (isomerizing): 117323077.
2. D-Glucosamine 6-phosphate <=> N-Acetyl-D-glucosamine 6-phosphate. Acetyl-CoA + D-Glucosamine 6-phosphate <=> CoA + N-Acetyl-D-glucosamine 6-phosphate (R02058, EC 2.3.1.4). Catalysed by glucosamine-phosphate N-acetyltransferase: 117323426.
3. N-Acetyl-D-glucosamine 6-phosphate <=> N-Acetyl-alpha-D-glucosamine 1-phosphate (R08193, EC 5.4.2.3). Catalysed by phosphoacetylglucosamine mutase: 117339547.
4. N-Acetyl-alpha-D-glucosamine 1-phosphate <=> UDP-N-acetyl-alpha-D-glucosamine. UTP + N-Acetyl-alpha-D-glucosamine 1-phosphate <=> Diphosphate + UDP-N-acetyl-alpha-D-glucosamine (R00416, EC 2.7.7.23). Catalysed by UDP-N-acetylglucosamine/UDP-N-acetylgalactosamine diphosphorylase: 117335358.

Reaction sequence 47:
1. L-Ornithine <=> L-Glutamate 5-semialdehyde. L-Ornithine + 2-Oxoglutarate <=> L-Glutamate 5-semialdehyde + L-Glutamate (R00667, EC 2.6.1.13). Catalysed by ornithine--oxo-acid transaminase: 117338768.
2. L-Glutamate 5-semialdehyde <=> (S)-1-Pyrroline-5-carboxylate. L-Glutamate 5-semialdehyde <=> (S)-1-Pyrroline-5-carboxylate + H2O (R03314). Non-enzymatic.
3. (S)-1-Pyrroline-5-carboxylate <=> L-Proline. L-Proline + NAD+ <=> (S)-1-Pyrroline-5-carboxylate + NADH + H+ (R01248, EC 1.5.1.2). Catalysed by pyrroline-5-carboxylate reductase: 117316847. Alternatively: L-Proline + NADP+ <=> (S)-1-Pyrroline-5-carboxylate + NADPH + H+ (R01251, EC 1.5.1.2). Catalysed by pyrroline-5-carboxylate reductase: 117316847.
4. L-Proline <=> (S)-1-Pyrroline-5-carboxylate. L-Proline + Quinone <=> (S)-1-Pyrroline-5-carboxylate + Hydroquinone (R01253, EC 1.5.5.2). Catalysed by proline dehydrogenase: 117333346.

Reaction sequence 48:
1. 3-Phospho-D-glycerate <=> 3-Phosphonooxypyruvate. 3-Phospho-D-glycerate + NAD+ <=> 3-Phosphonooxypyruvate + NADH + H+ (R01513, EC 1.1.1.95). Catalysed by D-3-phosphoglycerate dehydrogenase / 2-oxoglutarate reductase: 117344296.
2. 3-Phosphonooxypyruvate <=> O-Phospho-L-serine. O-Phospho-L-serine + 2-Oxoglutarate <=> 3-Phosphonooxypyruvate + L-Glutamate (R04173, EC 2.6.1.52). Catalysed by phosphoserine aminotransferase: 117315640.
3. O-Phospho-L-serine <=> L-Serine. O-Phospho-L-serine + H2O <=> L-Serine + Orthophosphate (R00582, EC 3.1.3.3). Catalysed by phosphoserine phosphatase: 117331913.

Reaction sequence 49:
1. L-Glutamate <=> 4-Aminobutanoate. L-Glutamate <=> 4-Aminobutanoate + CO2 (R00261, EC 4.1.1.15). Catalysed by glutamate decarboxylase: 117340616.
2. 4-Aminobutanoate <=> Succinate semialdehyde. 4-Aminobutanoate + 2-Oxoglutarate <=> Succinate semialdehyde + L-Glutamate (R01648, EC 2.6.1.19). Catalysed by 4-aminobutyrate aminotransferase / (S)-3-amino-2-methylpropionate transaminase: 117324156.
3. Succinate semialdehyde <=> Succinate. Succinate semialdehyde + NAD+ + H2O <=> Succinate + NADH + H+ (R00713, EC 1.2.1.24). Catalysed by succinate-semialdehyde dehydrogenase: 117331567.

Reaction sequence 50:
1. Dimethylallyl diphosphate + Isopentenyl diphosphate <=> Geranyl diphosphate. Dimethylallyl diphosphate + Isopentenyl diphosphate <=> Diphosphate + Geranyl diphosphate (R01658, EC 2.5.1.1). Catalysed by farnesyl diphosphate synthase: 117336513; geranylgeranyl diphosphate synthase, type III: 117325439.
2. Geranyl diphosphate + Isopentenyl diphosphate <=> trans,trans-Farnesyl diphosphate. Geranyl diphosphate + Isopentenyl diphosphate <=> Diphosphate + trans,trans-Farnesyl diphosphate (R02003, EC 2.5.1.10). Catalysed by farnesyl diphosphate synthase: 117336513; geranylgeranyl diphosphate synthase, type III: 117325439.
3. trans,trans-Farnesyl diphosphate + Isopentenyl diphosphate <=> Geranylgeranyl diphosphate. trans,trans-Farnesyl diphosphate + Isopentenyl diphosphate <=> Diphosphate + Geranylgeranyl diphosphate (R02061, EC 2.5.1.29). Catalysed by geranylgeranyl diphosphate synthase, type III: 117325439.

Reaction sequence 51:
1. 1D-myo-Inositol 1,3,4-trisphosphate <=> 1D-myo-Inositol 1,3,4,6-tetrakisphosphate. ATP + 1D-myo-Inositol 1,3,4-trisphosphate <=> ADP + 1D-myo-Inositol 1,3,4,6-tetrakisphosphate (R03429, EC 2.7.1.159). Catalysed by inositol-1,3,4-trisphosphate 5/6-kinase / inositol-tetrakisphosphate 1-kinase: 117323184.
2. 1D-myo-Inositol 1,3,4,6-tetrakisphosphate <=> 1D-myo-Inositol 1,3,4,5,6-pentakisphosphate. ATP + 1D-myo-Inositol 1,3,4,6-tetrakisphosphate <=> ADP + 1D-myo-Inositol 1,3,4,5,6-pentakisphosphate (R03478, EC 2.7.1.140). Catalysed by inositol-polyphosphate multikinase: 117330160.
3. 1D-myo-Inositol 1,3,4,5,6-pentakisphosphate <=> Phytic acid. Phytic acid + ADP <=> 1D-myo-Inositol 1,3,4,5,6-pentakisphosphate + ATP (R05202, EC 2.7.1.158). Catalysed by inositol-pentakisphosphate 2-kinase: 117330602.

Reaction sequence 52:
1. (Gal)2 (GlcA)1 (Xyl)1 (Ser)1 <=> (Gal)2 (GalNAc)1 (GlcA)1 (Xyl)1 (Ser)1. UDP-N-acetyl-D-galactosamine + G00157 <=> UDP + G00158 (R05929, EC 2.4.1.174). Catalysed by chondroitin sulfate N-acetylgalactosaminyltransferase 1/2: 117330640.
2. (Gal)2 (GalNAc)1 (GlcA)1 (Xyl)1 (Ser)1 <=> (Gal)2 (GalNAc)1 (GlcA)2 (Xyl)1 (Ser)1. UDP-D-glucuronate + G00158 <=> UDP + G00159 (R05931, EC 2.4.1.226). Catalysed by chondroitin polymerizing factor: 117343763; chondroitin sulfate synthase: 117334852.
3. (Gal)2 (GalNAc)1 (GlcA)2 (Xyl)1 (Ser)1 <=> (Gal)2 (GalNAc)2 (GlcA)2 (Xyl)1 (Ser)1. UDP-N-acetyl-D-galactosamine + G00159 <=> UDP + G00160 (R05932, EC 2.4.1.175). Catalysed by chondroitin polymerizing factor: 117343763; chondroitin sulfate synthase: 117334852.

Reaction sequence 53:
1. (Gal)2 (GlcA)1 (Xyl)1 (Ser)1 <=> (Gal)2 (GlcA)1 (GlcNAc)1 (Xyl)1 (Ser)1. UDP-N-acetyl-D-glucosamine + G00157 <=> UDP + G00162 (R05930, EC 2.4.1.223). Catalysed by alpha-1,4-N-acetylglucosaminyltransferase EXTL3: 117316492.
2. (Gal)2 (GlcA)1 (GlcNAc)1 (Xyl)1 (Ser)1 <=> (Gal)2 (GlcA)2 (GlcNAc)1 (Xyl)1 (Ser)1. UDP-D-glucuronate + G00162 <=> UDP + G00163 (R05935, EC 2.4.1.225). Catalysed by glucuronyl/N-acetylglucosaminyl transferase EXT1: 117317139; glucuronyl/N-acetylglucosaminyl transferase EXT2: 117326975.
3. (Gal)2 (GlcA)2 (GlcNAc)1 (Xyl)1 (Ser)1 <=> (Gal)2 (GlcA)2 (GlcNAc)2 (Xyl)1 (Ser)1. UDP-N-acetyl-D-glucosamine + G00163 <=> UDP + G00164 (R05936, EC 2.4.1.224). Catalysed by alpha-1,4-N-acetylglucosaminyltransferase EXTL3: 117316492.

Reaction sequence 54:
1. L-Glutamate <=> L-Glutamyl 5-phosphate. ATP + L-Glutamate <=> ADP + L-Glutamyl 5-phosphate (R00239, EC 2.7.2.11). Catalysed by delta-1-pyrroline-5-carboxylate synthetase: 117339739.
2. L-Glutamyl 5-phosphate <=> L-Glutamate 5-semialdehyde. L-Glutamate 5-semialdehyde + Orthophosphate + NADP+ <=> L-Glutamyl 5-phosphate + NADPH + H+ (R03313, EC 1.2.1.41). Catalysed by delta-1-pyrroline-5-carboxylate synthetase: 117339739.
3. L-Glutamate 5-semialdehyde <=> (S)-1-Pyrroline-5-carboxylate. L-Glutamate 5-semialdehyde <=> (S)-1-Pyrroline-5-carboxylate + H2O (R03314). Non-enzymatic.
4. (S)-1-Pyrroline-5-carboxylate <=> L-Proline. Reaction R01251 (117316847), as in step 3 of reaction sequence 47.

Reaction sequence 55:
1. Triacylglycerol <=> 1,2-Diacyl-sn-glycerol. Triacylglycerol + H2O <=> 1,2-Diacyl-sn-glycerol + Fatty acid (R02250, EC 3.1.1.3). Catalysed by bile salt-stimulated lipase: 117316909, 117326484; pancreatic lipase-related protein 1: 117326186, 117326188; patatin-like phospholipase domain-containing protein 2: 117335822.
2. 1,2-Diacyl-sn-glycerol <=> 1-Acylglycerol. 1,2-Diacyl-sn-glycerol + H2O <=> 1-Acylglycerol + Fatty acid (R02687, EC 3.1.1.3). Catalysed by bile salt-stimulated lipase: 117316909, 117326484; pancreatic lipase-related protein 1: 117326186, 117326188; patatin-like phospholipase domain-containing protein 2: 117335822.
3. 1-Acylglycerol <=> Glycerol. 1-Acylglycerol + H2O <=> Glycerol + Fatty acid (R01351, EC 3.1.1.23). Catalysed by acylglycerol lipase: 117331425; abhydrolase domain-containing protein 16A: 117318938.

Reaction sequence 56:
1. Propanoyl-CoA <=> (S)-Methylmalonyl-CoA. ATP + Propanoyl-CoA + HCO3- <=> ADP + Orthophosphate + (S)-Methylmalonyl-CoA (R01859, EC 6.4.1.3). Catalysed by propionyl-CoA carboxylase alpha subunit: 117342133; propionyl-CoA carboxylase beta subunit: 117341944.
2. (S)-Methylmalonyl-CoA <=> (R)-Methylmalonyl-CoA. (R)-Methylmalonyl-CoA <=> (S)-Methylmalonyl-CoA (R02765, EC 5.1.99.1). Catalysed by methylmalonyl-CoA/ethylmalonyl-CoA epimerase: 117319022, 117333859.
3. (R)-Methylmalonyl-CoA <=> Succinyl-CoA (R00833, EC 5.4.99.2). Catalysed by methylmalonyl-CoA mutase: 117343768.

Reaction sequence 57:
1. alpha-D-Glucose <=> alpha-D-Glucose 6-phosphate. Reaction R01786 (117328210, 117340041, 117340099), as in step 1 of reaction sequence 7.
2. alpha-D-Glucose 6-phosphate <=> D-Glucose 1-phosphate. D-Glucose 1-phosphate <=> alpha-D-Glucose 6-phosphate (R00959, EC 5.4.2.2). Catalysed by phosphoglucomutase: 117325668; phosphoglucomutase / phosphopentomutase: 117329781.
3. D-Glucose 1-phosphate <=> UDP-glucose. UTP + D-Glucose 1-phosphate <=> Diphosphate + UDP-glucose (R00289, EC 2.7.7.9). Catalysed by UTP--glucose-1-phosphate uridylyltransferase: 117323965.

Reaction sequence 58:
1. Choline <=> Choline phosphate. ATP + Choline <=> ADP + Choline phosphate (R01021, EC 2.7.1.32). Catalysed by choline/ethanolamine kinase: 117335570.
2. Choline phosphate <=> CDP-choline. CTP + Choline phosphate <=> Diphosphate + CDP-choline (R01890, EC 2.7.7.15). Catalysed by choline-phosphate cytidylyltransferase: 117342570.
3. CDP-choline <=> Phosphatidylcholine. CDP-choline + 1,2-Diacyl-sn-glycerol <=> CMP + Phosphatidylcholine (R01321, EC 2.7.8.2). Catalysed by choline/ethanolamine phosphotransferase: 117335545.

Reaction sequence 59:
1. Phosphatidylethanolamine <=> Phosphatidyl-N-methylethanolamine. S-Adenosyl-L-methionine + Phosphatidylethanolamine <=> S-Adenosyl-L-homocysteine + Phosphatidyl-N-methylethanolamine (R02056, EC 2.1.1.17). Catalysed by phosphatidylethanolamine/phosphatidyl-N-methylethanolamine N-methyltransferase: 117315651.
2. Phosphatidyl-N-methylethanolamine <=> Phosphatidyl-N-dimethylethanolamine. S-Adenosyl-L-methionine + Phosphatidyl-N-methylethanolamine <=> S-Adenosyl-L-homocysteine + Phosphatidyl-N-dimethylethanolamine (R03424, EC 2.1.1.71). Catalysed by phosphatidylethanolamine/phosphatidyl-N-methylethanolamine N-methyltransferase: 117315651.
3. Phosphatidyl-N-dimethylethanolamine <=> Phosphatidylcholine. S-Adenosyl-L-methionine + Phosphatidyl-N-dimethylethanolamine <=> S-Adenosyl-L-homocysteine + Phosphatidylcholine (R01320, EC 2.1.1.71). Catalysed by phosphatidylethanolamine/phosphatidyl-N-methylethanolamine N-methyltransferase: 117315651.

Reaction sequence 60:
1. Ethanolamine <=> Ethanolamine phosphate. ATP + Ethanolamine <=> ADP + Ethanolamine phosphate (R01468, EC 2.7.1.82). Catalysed by ethanolamine kinase: 117336166; choline/ethanolamine kinase: 117335570.
2. Ethanolamine phosphate <=> CDP-ethanolamine. CTP + Ethanolamine phosphate <=> Diphosphate + CDP-ethanolamine (R02038, EC 2.7.7.14). Catalysed by ethanolamine-phosphate cytidylyltransferase: 117331278.
3. CDP-ethanolamine <=> Phosphatidylethanolamine. CDP-ethanolamine + 1,2-Diacyl-sn-glycerol <=> CMP + Phosphatidylethanolamine (R02057, EC 2.7.8.1). Catalysed by ethanolaminephosphotransferase: 117324952; choline/ethanolamine phosphotransferase: 117335545.

Reaction sequence 61 (genes listed for only part of it):
1. D-Glucose 1-phosphate <=> UDP-glucose. Reaction R00289 (117323965), as in step 3 of reaction sequence 57.
2. UDP-glucose <=> Amylose. UDP-glucose + Amylose <=> UDP + Amylose (R00292, EC 2.4.1.11). Catalysed by glycogen synthase: 117335674; glycogenin: 117342448.
3. From the substrate of step 1: D-Glucose 1-phosphate <=> ADP-glucose. Reaction R00948. No gene is listed for this step.
4. ADP-glucose <=> Amylose. Reaction R02421. No gene is listed for this step.
5. Amylose <=> Starch (R02110, EC 2.4.1.18). Catalysed by 1,4-alpha-glucan branching enzyme: 117336045.

Reaction sequence 62:
1. Octanoyl-[acp] <=> [Glycine cleavage system H]-N6-octanoyl-L-lysine. Octanoyl-[acp] + Glycine cleavage system H <=> [Glycine cleavage system H]-N6-octanoyl-L-lysine + Acyl-carrier protein (R12428, EC 2.3.1.181). Catalysed by lipoyl(octanoyl) transferase 2: 117342056.
2. [Glycine cleavage system H]-N6-octanoyl-L-lysine <=> Dihydrolipoylprotein. [Glycine cleavage system H]-N6-octanoyl-L-lysine + [Fe-S] cluster scaffold protein carrying a [4Fe-4S]2+ cluster + 2 S-Adenosyl-L-methionine + 2 Reduced [2Fe-2S] ferredoxin + 8 H+ <=> Dihydrolipoylprotein + [Fe-S] cluster scaffold protein + 2 Hydrogen sulfide + 4 Fe2+ + 2 L-Methionine + 2 5'-Deoxyadenosine + 2 Oxidized [2Fe-2S] ferredoxin (R12424, EC 2.8.1.8). Catalysed by lipoyl synthase: 117329103.
3. Dihydrolipoylprotein <=> Enzyme N6-(dihydrolipoyl)lysine. Dihydrolipoylprotein + Lipoyl-carrier protein E2 <=> Glycine cleavage system H + Enzyme N6-(dihydrolipoyl)lysine (R12432, EC 2.3.1.204). Catalysed by lipoyltransferase 1: 117316892.

Reaction sequence 63 (genes listed for only part of it):
1. C22970 <=> C22971. C22970 + H2O <=> C22971 + Hexadecanoic acid (R13398, EC 3.-.-.-). Catalysed by GPI inositol-deacylase: 117324417.
2. C22971 <=> C22963. C22971 + H2O <=> C22963 + Ethanolamine phosphate (R13399, EC 3.1.-.-). Catalysed by ethanolamine phosphate phosphodiesterase: 117338062.
3. C22963 <=> C22964. C22963 + H2O <=> C22964 + Unsaturated fatty acid (R13394, EC 3.1.1.-). Catalysed by post-GPI attachment to proteins factor 3: 117343570.
4. C22964 <=> C22965. Reaction R13396. No gene is listed for this step.

Reaction sequence 64:
1. L-Arginine <=> L-Ornithine. L-Arginine + H2O <=> L-Ornithine + Urea (R00551, EC 3.5.3.1). Catalysed by arginase: 117323977.
2. L-Ornithine <=> Putrescine. L-Ornithine <=> Putrescine + CO2 (R00670, EC 4.1.1.17). Catalysed by ornithine decarboxylase: 117322400, 117322401, 117326129, 117343595.

Reaction sequence 65 (genes listed for only part of it):
1. Putrescine <=> N-Acetylputrescine. Reaction R01156. No gene is listed for this step.
2. N-Acetylputrescine <=> N4-Acetylaminobutanal. N-Acetylputrescine + H2O + Oxygen <=> N4-Acetylaminobutanal + Ammonia + Hydrogen peroxide (R04025, EC 1.4.3.4). Catalysed by monoamine oxidase: 117315218, 117315592, 117342094.
3. N4-Acetylaminobutanal <=> 4-Acetamidobutanoate. N4-Acetylaminobutanal + NAD+ + H2O <=> 4-Acetamidobutanoate + NADH + H+ (R05050, EC 1.2.1.3). Catalysed by aldehyde dehydrogenase (NAD+): 117327235, 117334091, 117334230, 117334317, 117335473, 117342292; aldehyde dehydrogenase family 9 member A1: 117344030; aldehyde dehydrogenase family 7 member A1: 117333852.
4. 4-Acetamidobutanoate <=> 4-Aminobutanoate. Reaction R01987. No gene is listed for this step.

Reaction sequence 66:
1. L-Serine + L-Homocysteine <=> L-Cystathionine. L-Serine + L-Homocysteine <=> L-Cystathionine + H2O (R01290, EC 4.2.1.22). Catalysed by cystathionine beta-synthase: 117340170.
2. L-Cystathionine <=> L-Cysteine. L-Cystathionine + H2O <=> L-Cysteine + Ammonia + 2-Oxobutanoate (R01001, EC 4.4.1.1). Catalysed by cystathionine gamma-lyase: 117320412, 117325050.

Reaction sequence 67:
1. L-Glutamate <=> gamma-L-Glutamyl-L-cysteine. ATP + L-Glutamate + L-Cysteine <=> ADP + Orthophosphate + gamma-L-Glutamyl-L-cysteine (R00894, EC 6.3.2.2). Catalysed by glutamate---cysteine ligase catalytic subunit: 117316539; glutamate---cysteine ligase regulatory subunit: 117344457.
2. gamma-L-Glutamyl-L-cysteine <=> Glutathione. ATP + gamma-L-Glutamyl-L-cysteine + Glycine <=> ADP + Orthophosphate + Glutathione (R00497, EC 6.3.2.3). Catalysed by glutathione synthase: 117337321, 117337323.

Reaction sequence 68:
1. Sphingosine <=> Sphingosine 1-phosphate. Sphingosine + ATP <=> Sphingosine 1-phosphate + ADP (R01926, EC 2.7.1.91). Catalysed by sphingosine kinase: 117325037.
2. Sphingosine 1-phosphate <=> Ethanolamine phosphate. Sphingosine 1-phosphate <=> Ethanolamine phosphate + Hexadecenal (R06516, EC 4.1.2.27). Catalysed by sphinganine-1-phosphate aldolase: 117316790, 117325378.

Reaction sequence 69:
1. Lactosylceramide <=> Lc3Cer. UDP-N-acetyl-D-glucosamine + Lactosylceramide <=> UDP + Lc3Cer (R05971, EC 2.4.1.206). Catalysed by beta-1,3-N-acetylglucosaminyltransferase 5: 117342140, 117342628.
2. Lc3Cer <=> Paragloboside. UDP-D-galactose + Lc3Cer <=> UDP + Paragloboside (R05977, EC 2.4.1.-). Catalysed by beta-1,4-galactosyltransferase 1: 117324455, 117344964; beta-1,4-galactosyltransferase 2: 117345202; beta-1,4-galactosyltransferase 3: 117343630.

Reaction sequence 70:
1. (GalNAc)2 (GlcA)1 (S)2 <=> (GalNAc)2 (GlcA)1 (S)1. G12336 + H2O <=> G13043 + Sulfate (R07823, EC 3.1.6.12). Catalysed by arylsulfatase B: 117321967, 117341981, 117342050.
2. (GalNAc)2 (GlcA)1 (S)1 <=> DWA-2. G13043 + H2O <=> DWA-2 + N-Acetylgalactosamine (R07824, EC 3.2.1.35). Catalysed by hyaluronoglucosaminidase: 117345040.

Reaction sequence 71:
1. Starch <=> D-Glucose 1-phosphate. Starch + Orthophosphate <=> Amylose + D-Glucose 1-phosphate (R02111, EC 2.4.1.1). Catalysed by glycogen phosphorylase: 117323108, 117327528; glycogen debranching enzyme: 117325070.
2. D-Glucose 1-phosphate <=> D-Glucose 6-phosphate (R08639, EC 5.4.2.2). Catalysed by phosphoglucomutase: 117325668.

Reaction sequence 72:
1. GDP-mannose <=> GDP-4-dehydro-6-deoxy-D-mannose. GDP-mannose <=> GDP-4-dehydro-6-deoxy-D-mannose + H2O (R00888, EC 4.2.1.47). Catalysed by GDPmannose 4,6-dehydratase: 117338075.
2. GDP-4-dehydro-6-deoxy-D-mannose <=> GDP-L-fucose. GDP-L-fucose + NADP+ <=> GDP-4-dehydro-6-deoxy-D-mannose + NADPH + H+ (R05692, EC 1.1.1.271). Catalysed by GDP-L-fucose synthase: 117327122.

Reaction sequence 73 (genes listed for only part of it):
1. D-Mannose <=> D-Mannose 6-phosphate. ATP + D-Mannose <=> ADP + D-Mannose 6-phosphate (R01326, EC 2.7.1.1). Catalysed by hexokinase: 117328210, 117340041, 117340099.
2. D-Mannose 6-phosphate <=> D-Mannose 1-phosphate (R01818, EC 5.4.2.8). Catalysed by phosphomannomutase: 117328379.
3. D-Mannose 1-phosphate <=> GDP-mannose. Reaction R00885. No gene is listed for this step.

Reaction sequence 74:
1. L-Fucose <=> L-Fucose 1-phosphate. ATP + L-Fucose <=> ADP + L-Fucose 1-phosphate (R03161, EC 2.7.1.52). Catalysed by fucokinase: 117338592.
2. L-Fucose 1-phosphate <=> GDP-L-fucose. GTP + L-Fucose 1-phosphate <=> Diphosphate + GDP-L-fucose (R01951, EC 2.7.7.30). Catalysed by fucose-1-phosphate guanylyltransferase: 117329533.

Reaction sequence 75 (genes listed for only part of it):
1. 1-Phosphatidyl-D-myo-inositol <=> (GlcNAc)1 (Ino-P)1. UDP-N-acetyl-D-glucosamine + 1-Phosphatidyl-D-myo-inositol <=> UDP + G00143 (R05916, EC 2.4.1.198). Catalysed by phosphatidylinositol N-acetylglucosaminyltransferase subunit A: 117345397; phosphatidylinositol N-acetylglucosaminyltransferase subunit H: 117323638; phosphatidylinositol N-acetylglucosaminyltransferase subunit Q: 117333407; phosphatidylinositol N-acetylglucosaminyltransferase subunit P: 117344615; dolichol phosphate-mannose biosynthesis regulatory protein: 117315317.
2. (GlcNAc)1 (Ino-P)1 <=> (GlcN)1 (Ino-P)1. G00143 + H2O <=> G00144 + Acetate (R05917, EC 3.5.1.89). Catalysed by N-acetylglucosaminylphosphatidylinositol deacetylase: 117332441.
3. (GlcN)1 (Ino-P)1 <=> (GlcN)1 (Ino(acyl)-P)1. Reaction R05918. No gene is listed for this step.
4. (GlcN)1 (Ino(acyl)-P)1 <=> (GlcN)1 (Ino(acyl)-P)1 (Man)1. Dolichyl phosphate D-mannose + G00145 <=> Dolichyl phosphate + G00146 (R05919, EC 2.4.1.-). Catalysed by GPI mannosyltransferase 1 subunit M: 117338670; GPI mannosyltransferase 1 subunit X: 117335637.
5. (GlcN)1 (Ino(acyl)-P)1 (Man)1 <=> (GlcN)1 (Ino(acyl)-P)1 (Man)2. G00146 + Dolichyl phosphate D-mannose <=> G13128 + Dolichyl phosphate (R12350, EC 2.4.1.-). Catalysed by GPI mannosyltransferase 2: 117335618.
6. (GlcN)1 (Ino(acyl)-P)1 (Man)2 <=> (GlcN)1 (Ino(acyl)-P)1 (Man)2 (EtN)1 (P)1. G13128 + Phosphatidylethanolamine <=> G00148 + 1,2-Diacyl-sn-glycerol (R12351, EC 2.7.-.-). Catalysed by GPI ethanolamine phosphate transferase 1: 117337137.
7. (GlcN)1 (Ino(acyl)-P)1 (Man)2 (EtN)1 (P)1 <=> (GlcN)1 (Ino(acyl)-P)1 (Man)3 (EtN)1 (P)1. Dolichyl phosphate D-mannose + G00148 <=> Dolichyl phosphate + G00149 (R05922, EC 2.4.1.-). Catalysed by GPI mannosyltransferase 3: 117333172.
8. (GlcN)1 (Ino(acyl)-P)1 (Man)3 (EtN)1 (P)1 <=> (GlcN)1 (Ino(acyl)-P)1 (Man)3 (EtN)2 (P)2. Phosphatidylethanolamine + G00149 <=> 1,2-Diacyl-sn-glycerol + G13044 (R08107, EC 2.7.-.-). Catalysed by GPI ethanolamine phosphate transferase 2/3 subunit F: 117323777; GPI ethanolamine phosphate transferase 3 subunit O: 117333935.
9. (GlcN)1 (Ino(acyl)-P)1 (Man)3 (EtN)2 (P)2 <=> (GlcN)1 (Ino(acyl)-P)1 (Man)3 (EtN)3 (P)3. Phosphatidylethanolamine + G13044 <=> 1,2-Diacyl-sn-glycerol + G13152 (R12702, EC 2.7.-.-). Catalysed by GPI ethanolamine phosphate transferase 2/3 subunit F: 117323777; ethanolamine phosphate transferase 2 subunit G: 117326217.

Reaction sequence 76 (genes listed for only part of it):
1. D-Ribulose 1,5-bisphosphate <=> 2-Phosphoglycolate + 3-Phospho-D-glycerate. Reaction R03140. No gene is listed for this step.
2. 2-Phosphoglycolate <=> Glycolate. 2-Phosphoglycolate + H2O <=> Glycolate + Orthophosphate (R01334, EC 3.1.3.18). Catalysed by phosphoglycolate phosphatase: 117328247, 117335922.

Name of this pathway: Metabolic pathways - Pecten maximus (king scallop)
KEGG pathway pmax01100
